AGORA2 Staphylococcus aureus M0648: genome-scale metabolic model of Staphylococcus aureus M0648 (version 2.01)
AGORA2 reconstructs the metabolism of human-associated microbes: drafts from KBase/ModelSEED refined with the DEMETER pipeline (Heinken et al. 2023, PMID 36658342).

The model has 1409 reactions, 1171 metabolites and 827 genes. Metabolites by compartment: cytosol 1005, extracellular space 166.

Subsystems (reactions, genes):
- Transport, extracellular: 190, 148
- Exchange/demand reaction: 183, 112
- Glycerophospholipid metabolism: 160, 22
- Fatty acid synthesis: 124, 11
- Cell wall biosynthesis: 74, 33
- Nucleotide interconversion: 67, 30
- Valine, leucine, and isoleucine metabolism: 33, 25
- Glycolysis/gluconeogenesis: 33, 33
- Ubiquinone and other terpenoid-quinone biosynthesis: 24, 12
- Arginine and proline metabolism: 24, 25
- Folate metabolism: 24, 18
- Pyrimidine synthesis: 23, 14
- Pyruvate metabolism: 22, 26
- Glycine, serine, alanine, and threonine metabolism: 22, 23
- Citric acid cycle: 21, 21
- Pentose phosphate pathway: 20, 19
- Methionine and cysteine metabolism: 19, 20
- Peptide metabolism: 18, 3
- Histidine metabolism: 17, 16
- Reactions with no subsystem: 15, 20
- Vitamin B2 metabolism: 14, 13
- Aminosugar metabolism: 13, 16
- Thiamine metabolism: 12, 9
- Vitamin B12 metabolism: 11, 3
- CoA synthesis: 11, 10
- Purine synthesis: 11, 12
- Phenylalanine metabolism: 11, 11
- Purine catabolism: 10, 9
- Heme synthesis: 10, 10
- Pyrimidine catabolism: 10, 4
- NAD metabolism: 10, 8
- Galactose metabolism: 9, 6
- Tryptophan metabolism: 9, 14
- Fatty acid oxidation: 9, 8
- Lysine metabolism: 8, 8
- Alanine and aspartate metabolism: 8, 8
- Terpenoid backbone biosynthesis: 8, 5
- Drug metabolism: 7, 4
- Glutamate metabolism: 7, 8
- Glyoxylate and dicarboxylate metabolism: 7, 9
- Glutathione metabolism: 6, 4
- Urea cycle: 6, 7
- Cholesterol metabolism: 6, 5
- Fructose and mannose metabolism: 6, 6
- Propanoate metabolism: 5, 7
- Butanoate metabolism: 5, 5
- Squalene and cholesterol synthesis: 5, 5
- Starch and sucrose metabolism: 5, 3
- Unassigned: 5, 4
- Beta-alanine metabolism: 4, 3
- Nucleotide salvage pathway: 4, 4
- Biotin metabolism: 4, 5
- Pentose and glucuronate interconversions: 3, 3
- Tetrahydrobiopterin metabolism: 3, 2
- Naphthalene degradation: 3, 1
- Inositol phosphate metabolism: 3, 1
- Tyrosine metabolism: 3, 4
- ROS detoxification: 3, 8
- Polycyclic aromatic hydrocarbon degradation: 2, 1
- Vitamin B6 metabolism: 2, 3
- Aminobenzoate degradation: 2, 2
- Methane metabolism: 2, 2
- Oxidative phosphorylation: 2, 5
- tRNA Charging: 2, 2
- Nitrogen metabolism: 2, 1
- Sulfur metabolism: 2, 4
- Benzoate degradation: 1, 1
- Miscellaneous: 1, 0
- Selenoamino acid metabolism: 1, 1
- Biosynthesis of siderophore group nonribosomal peptides: 1, 1
- Lipoate metabolism: 1, 2
- Others: 1, 1